AGORA2 Salmonella enterica subsp enterica serovar Enteritidis str CHS4: NAD metabolism
Organism: Salmonella enterica subsp enterica serovar Enteritidis str CHS4
19 reactions and 29 genes.

1. L-aspartate oxidase, EC 1.4.3.16
   L-aspartate + H2O + O2 => Hydrogen peroxide + Ammonium + Oxaloacetate  (cytosol)
   Genes: SEEECHS4_RS38850 or WP_000989184.1
   MetaNetX MNXR81763

2. L-aspartate oxidase, EC 1.4.3.16
   L-aspartate + Fumarate => H+ + Iminoaspartate + Succinate  (cytosol)

3. quinolinate synthase, EC 4.1.99.-
   Dihydroxyacetone phosphate + Iminoaspartate => 2 H2O + phosphate + quinolinate(2-)  (cytosol)
   Genes: 984213.3.1278.peg
   MetaNetX MNXR84092

4. Nicotinate-Nucleotide Diphosphorylase (Carboxylating), EC 2.4.2.19
   2 H+ + 5-Phospho-alpha-D-ribose 1-diphosphate + quinolinate(2-) => CO2 + Nicotinate D-ribonucleotide + Diphosphate  (cytosol)
   Genes: 984213.3.2011.peg
   Rhea 12736; KEGG R03348; MetaNetX MNXR101980

5. Nicotinate-Nucleotide Adenylyltransferase, EC 2.7.7.1, 2.7.7.18
   ATP + H+ + Nicotinate D-ribonucleotide => Deamino-NAD+ + Diphosphate  (cytosol)
   Genes: 984213.3.890.peg
   Rhea 22863; KEGG R03005; MetaNetX MNXR101978

6. NAD synthase (nh3), EC 6.3.1.5, 6.3.5.1
   ATP + Deamino-NAD+ + Ammonium => AMP + H+ + NAD+ + Diphosphate  (cytosol)
   Genes: 984213.3.3380.peg
   Rhea 21191; KEGG R00189; MetaNetX MNXR101897

7. NAD Synthase (Glutamine-Hydrolysing), EC 6.3.5.1
   ATP + Deamino-NAD+ + L-glutamine + H2O => AMP + L-glutamate + H+ + NAD+ + Diphosphate  (cytosol)
   Genes: WP_000970028.1
   Rhea 24387; KEGG R00257; MetaNetX MNXR97678

8. Nicotinate-nucleotide dimethylbenzimidazole phosphoribosyltransferase, EC 2.4.2.21
   5,6-Dimethylbenzimidazole + Nicotinate D-ribonucleotide => N1-(5-Phospho-alpha-D-ribosyl)-5,6-dimethylbenzimidazole + H+ + Nicotinate  (cytosol)
   Genes: WP_001193983.1 or SEEECHS4_RS44585
   MetaNetX MNXR3837

9. NAPRTase, EC 2.4.2.11
   H+ + Nicotinate + 5-Phospho-alpha-D-ribose 1-diphosphate => Nicotinate D-ribonucleotide + Diphosphate  (cytosol)
   Genes: SEEECHS4_RS25585 or WP_000191404.1
   MetaNetX MNXR101910

10. Nicotinate D-Ribonucleotide Phosphohydrolase, EC 3.1.3.-, 3.1.3.5
   H2O + Nicotinate D-ribonucleotide => Nicotinate D-ribonucleoside + phosphate  (cytosol)
   Genes: SEEECHS4_RS31520 or SEEECHS4_RS24205 or SEEECHS4_RS28945
   Rhea 30938; KEGG R03346; MetaNetX MNXR102027

11. nucleotide phosphatase, EC 2.4.2.1
   H+ + Nicotinate + alpha-D-Ribose 1-phosphate <=> Nicotinate D-ribonucleoside + phosphate  (cytosol)
   Genes: SEEECHS4_RS42715 or (WP_000224865.1 or WP_001119748.1)
   MetaNetX MNXR3856

12. L-aspartate oxidase, EC 1.4.3.16
   L-aspartate + O2 => Hydrogen peroxide + H+ + Iminoaspartate  (cytosol)
   Genes: 984213.3.3147.peg
   MetaNetX MNXR81767

13. NAD Kinase, EC 2.7.1.23
   ATP + NAD+ => ADP + H+ + NADP+  (cytosol)
   Genes: SEEECHS4_RS37460
   Rhea 18632; KEGG R00104; MetaNetX MNXR101882

14. NAD kinase (dTTP), EC 2.7.1.23
   dTTP + NAD+ => dTDP + H+ + NADP+  (cytosol)
   Genes: SEEECHS4_RS37460
   MetaNetX MNXR94325

15. nicotinamide-nucleotide adenylyltransferase, EC 2.7.7.1, 2.7.7.18
   ATP + H+ + NMN => NAD+ + Diphosphate  (cytosol)
   Genes: SEEECHS4_RS42745 or SEEECHS4_RS28235
   Rhea 21363; KEGG R00137; MetaNetX MNXR95841

16. NMN phosphatase, EC 3.1.3.2
   ADP + H+ + NMN => ATP + N-Ribosylnicotinamide  (cytosol)
   Genes: SEEECHS4_RS42745 or SEEECHS4_RS24145
   MetaNetX MNXR4644

17. Purine-Nucleoside Phosphorylase, EC 2.4.2.-, 2.4.2.1
   phosphate + N-Ribosylnicotinamide <=> H+ + Nicotinamide + alpha-D-Ribose 1-phosphate  (cytosol)
   Genes: SEEECHS4_RS42715 or (WP_001119748.1 or WP_000224865.1)
   KEGG R02294; MetaNetX MNXR103048

18. nicotinamidase, EC 3.5.1.19
   H2O + Nicotinamide => Nicotinate + Ammonium  (cytosol)
   Genes: WP_000106464.1 or SEEECHS4_RS39870
   MetaNetX MNXR83458

19. NAD(P) transhydrogenase (B-specific), EC 1.6.1.1
   NAD+ + NADPH <=> NADH + NADP+  (cytosol)
   Genes: (WP_001120789.1 or SEEECHS4_RS31405) or SEEECHS4_RS37850 or (WP_000014048.1 or SEEECHS4_RS37855)
   MetaNetX MNXR3771